Cysteine Metabolism in an organism or community that the file does not name
Subsystem of NL_bin_36_pep (JianfengLiu1/Biohydrogen_GEMs_iMeta), a genome-scale metabolic model of an organism or community that the file does not name. It holds 7 reactions and 3 genes.
The model file names no subsystems; reactions are grouped by the subsystem or pathway that their identifiers have in BiGG, VMH, KEGG or MetaCyc, so a group may be only a fragment of its pathway.

- Cys Gly + H2O → L-Cysteine + Glycine in the cytosol. Alanyl aminopeptidase (cys-gly) (EC 3.4.11.1, 3.4.11.2, 3.4.11.23, 3.4.13.-, 3.4.13.18), encoded by NL_bin_36_GM000210. Rhea 28783, 28784; KEGG R00899; MetaNetX MNXR95828.
- Acetyl-CoA + L-Serine ⇌ O-Acetyl-L-serine + CoA in the cytosol. Serine O-acetyltransferase (EC 2.3.1.30), encoded by NL_bin_36_GM001027. Rhea 24560, 24561; KEGG R00586; MetaNetX MNXR104275.
- O-Acetyl-L-serine + Reduced thioredoxin + Thiosulfate → Acetate + L-Cysteine + H+ + Sulfite + Oxidized thioredoxin in the cytosol. Cysteine synthase  Thiosulfate (EC 2.5.1.47, 2.5.1.49, 4.2.99.8), encoded by NL_bin_36_GM000837. KEGG R04859; MetaNetX MNXR95636.
- O-Acetyl-L-serine + Hydrogen sulfide → Acetate + L-Cysteine + H+ in the cytosol. Cysteine synthase (EC 2.5.1.47, 2.5.1.65), encoded by NL_bin_36_GM000837. Rhea 14829, 14830; KEGG R00897; MetaNetX MNXR97007.
- O-Acetyl-L-serine + Hydrogen sulfide → Acetate + L-Cysteine + H+ in the cytosol. Cysteine synthase (EC 2.5.1.47, 2.5.1.65), encoded by NL_bin_36_GM000837. Rhea 14829, 14830; KEGG R00897; MetaNetX MNXR97007.
- O-Acetyl-L-serine + Thiosulfate → Acetate + S-Sulfo-L-cysteine in the cytosol. O-acetyl-L-serine sulfhydrylase (EC 2.5.1.47), encoded by NL_bin_36_GM000837. Rhea 30891, 30892; KEGG R03132; MetaNetX MNXR95415.
- 2 Reduced glutathione + S-Sulfo-L-cysteine → L-Cysteine + Oxidized glutathione + H+ + Sulfite in the cytosol. S-sulfo-L-cysteine sulfite lyase, no gene assigned. MetaNetX MNXR104299.